Path2Models BMID000000141644: Selenocompound metabolism
Organism: Chlamydophila pecorum (strain ATCC VR-628 / E58)
5 reactions and 3 genes.
The model assigns no subsystems; reactions are grouped by the KEGG pathway of their KEGG reaction, so a group may be only a fragment of its pathway. Arrows are two-way because the pipeline did not curate directions.

1. Hydrogen selenide:NADP+ oxidoreductase, EC 1.8.1.2, 1.8.1.9
   2 H(+) + 3 H2O + 3 NADP(+) + hydrogen selenide <=> 5 H(+) + selenous acid + 3 NADPH  (intracellular)
   Genes: G5S_0821

2. Selenomethionine:tRNAMet ligase (AMP-forming), EC 6.1.1.10
   diphosphate(3-) + AMP + Sem-tRNA(Met) <=> L-selenomethionine + ATP + tRNA(Met)  (intracellular)
   Genes: G5S_1024

3. L-selenocysteine selenide-lyase (L-alanine-forming), EC 4.4.1.16
   H(+) + L-alanine zwitterion + an oxidized electron acceptor + hydrogen selenide <=> AH2 + L-selenocysteine zwitterion  (intracellular)
   Genes: G5S_0359

4. Se-methyl-L-selenocysteine methaneselenol-lyase (deaminating; pyruvate-forming), EC 4.4.1.16
   H2O + Se-methyl-L-selenocysteine zwitterion <=> NH4(+) + pyruvate + methylselenol  (intracellular)
   Genes: G5S_0359

5. methaneselenol:NADP+ oxidoreductase, EC 1.8.1.9
   2 H2O + 2 NADP(+) + methylselenol <=> 2 H(+) + Methylselenic acid + 2 NADPH  (intracellular)
   Genes: G5S_0821

Genes: G5S_0821, G5S_1024, G5S_0359